One subsystem of The modle of strain K12 (y1zh2/the-GEM-of-Kosakonia), a genome-scale metabolic model of an organism or community that the file does not name: 15 reactions and 25 genes.
The model file names no subsystems; reactions are grouped by the subsystem or pathway that their identifiers have in BiGG, VMH, KEGG or MetaCyc, so a group may be only a fragment of its pathway.

- Acetate + ATP <=> Acetyl phosphate + ADP in the cytosol. Acetate kinase (EC 2.7.2.1, 2.7.2.15), encoded by orf01386 or orf01837.
- Hydroxy ethyl Thiamin diphosphate + Lipoamide => S-Acetyldihydrolipoamide + Thiamine diphosphate in the cytosol. 2-alpha-Hydroxyethylthiamine diphosphate lipoamide, encoded by orf03266 or orf03267.
- Acetate + ATP + Coenzyme A => Acetyl-CoA + AMP + Diphosphate in the cytosol. Acetyl-CoA synthetase (EC 6.2.1.1), encoded by orf03976.
- Acetaldehyde + Coenzyme A + Nicotinamide adenine dinucleotide <=> Acetyl-CoA + H+ + Nicotinamide adenine dinucleotide - reduced in the cytosol. Acetaldehyde dehydrogenase (acetylating) (EC 1.2.1.10), encoded by orf02056.
- Acetyl-CoA + Phosphate => Acetyl phosphate + Coenzyme A in the cytosol. Phosphotransacetylase (EC 2.3.1.8), encoded by orf01385.
- Acetol cytosol + H+ + Nicotinamide adenine dinucleotide phosphate - reduced => (S)-Propane-1,2-diol + Nicotinamide adenine dinucleotide phosphate in the cytosol. Aldose reductase (acetol), no gene assigned.
- Flavin adenine dinucleotide oxidized + L-Malate => Flavin adenine dinucleotide reduced + Oxaloacetate in the cytosol. (S)-Malate:(acceptor) oxidoreductase (EC 1.1.5.4), encoded by orf01440 or orf01949.
- H+ + Oxaloacetate => CO2 + Pyruvate in the cytosol. Oxaloacetate decarboxylase (EC 1.1.1.38, 1.1.1.40, 4.1.1.3), encoded by orf01836.
- D-3-Amino-isobutanoate + Pyruvate <=> 2-Methyl-3-oxopropanoate + L-Alanine in the cytosol. D3AIBT, no gene assigned.
- D-Lactate + Nicotinamide adenine dinucleotide <=> H+ + Nicotinamide adenine dinucleotide - reduced + Pyruvate in the cytosol. D-lactate dehydrogenase (EC 1.1.1.28), encoded by orf01503 or orf02162.
- Coenzyme A + Pyruvate => Acetyl-CoA + Formate in the cytosol. Pyruvate formate lyase (EC 2.3.1.54), encoded by orf02844 or (orf01082 and orf02844) or (orf02843 and orf02844) or (orf02934 and orf02935) or (orf01082 and orf02843 and orf02844).
- Coenzyme A + Flavodoxin (oxidized) - obsolete + H+ + Pyruvate => Acetyl-CoA + CO2 + Flavodoxin (reduced) - obsolete in the cytosol. Pyruvate flavodoxin oxidoreductase (EC 1.2.7.-, 1.2.7.1), encoded by (orf00728 and orf02157) or (orf02157 and orf03062).
- ATP [cytosol] + H2O [cytosol] + Sodium [cytosol] => ADP [cytosol] + H+ [cytosol] + Sodium [extracellular space] + Phosphate [cytosol]. Sodium transport out via ABC system (EC 3.6.3.15, 3.6.3.7), encoded by orf03551.
- Acetaldehyde + H+ + Nicotinamide adenine dinucleotide - reduced => Ethanol + Nicotinamide adenine dinucleotide in the cytosol. Alcohol dehydrogenase  reverse rxn  acetaldehyde   ethanol (EC 1.1.1.1, 1.1.1.71), encoded by orf02909.
- Ethanol + Nicotinamide adenine dinucleotide <=> Acetaldehyde + H+ + Nicotinamide adenine dinucleotide - reduced in the cytosol. Alcohol dehydrogenase (ethanol) (EC 1.1.1.1, 1.1.1.71), encoded by orf02056 or orf02179 or orf02293 or orf04228.

Subsystem: Pyruvate metabolism